Arginine and proline metabolism - Halanaeroarchaeum sulfurireducens M27-SA2
KEGG pathway hsf00330
Organism: Halanaeroarchaeum sulfurireducens M27-SA2 (Prokaryotes > Archaea > Methanobacteriota > Halanaeroarchaeum)
The steps and any description are KEGG's general ones. This genome's genes are matched to them by orthology.
Class: Metabolism > Amino acid metabolism

## Proline biosynthesis, glutamate => proline (module M00015, complete in this genome)
1. L-Glutamate => L-Glutamyl 5-phosphate. ATP + L-Glutamate <=> ADP + L-Glutamyl 5-phosphate (R00239, EC 2.7.2.11). Catalysed by glutamate 5-kinase: proB (HLASA_1371).
2. L-Glutamyl 5-phosphate => L-Glutamate 5-semialdehyde. L-Glutamate 5-semialdehyde + Orthophosphate + NADP+ <=> L-Glutamyl 5-phosphate + NADPH + H+ (R03313, EC 1.2.1.41). Catalysed by glutamate-5-semialdehyde dehydrogenase: proA (HLASA_1372).
3. L-Glutamate 5-semialdehyde <=> (S)-1-Pyrroline-5-carboxylate. L-Glutamate 5-semialdehyde <=> (S)-1-Pyrroline-5-carboxylate + H2O (R03314). Non-enzymatic.
4. (S)-1-Pyrroline-5-carboxylate <=> L-Proline. L-Proline + NADP+ <=> (S)-1-Pyrroline-5-carboxylate + NADPH + H+ (R01251, EC 1.5.1.2). Catalysed by pyrroline-5-carboxylate reductase: proC (HLASA_1370).

## Proline metabolism (module M00972, partly present)
1. L-Ornithine <=> L-Glutamate 5-semialdehyde. Reaction R00667. No gene is listed for this step.
2. L-Glutamate 5-semialdehyde <=> (S)-1-Pyrroline-5-carboxylate. L-Glutamate 5-semialdehyde <=> (S)-1-Pyrroline-5-carboxylate + H2O (R03314). Non-enzymatic.
3. (S)-1-Pyrroline-5-carboxylate <=> L-Proline. L-Proline + NAD+ <=> (S)-1-Pyrroline-5-carboxylate + NADH + H+ (R01248, EC 1.5.1.2). Catalysed by pyrroline-5-carboxylate reductase: proC. Alternatively: Reaction R01251 (proC), as in step 4 of module M00015.
4. L-Proline => (S)-1-Pyrroline-5-carboxylate. L-Proline + Quinone <=> (S)-1-Pyrroline-5-carboxylate + Hydroquinone (R01253, EC 1.5.5.2). Catalysed by proline dehydrogenase: putA (HLASA_1800).

## Polyamine biosynthesis, arginine => agmatine => putrescine => spermidine (module M00133, partly present)
1. L-Arginine => Agmatine. L-Arginine <=> Agmatine + CO2 (R00566, EC 4.1.1.19). Catalysed by arginine decarboxylase: HLASA_0171.
2. Agmatine => Putrescine. Agmatine + H2O <=> Putrescine + Urea (R01157, EC 3.5.3.11). Catalysed by agmatinase: speB (HLASA_1827).
3. New starting compound: S-Adenosyl-L-methionine => S-Adenosylmethioninamine. Reaction R00178. No gene is listed for this step.
4. S-Adenosylmethioninamine + Putrescine => Spermidine. Reaction R01920. No gene is listed for this step.

## Further reactions
- Creatinine <=> Creatine. Creatinine + H2O <=> Creatine (R01884, EC 3.5.2.10). Catalysed by creatinine amidohydrolase: HLASA_0485.
- L-1-Pyrroline-3-hydroxy-5-carboxylate => Hydroxyproline. Hydroxyproline + NAD+ <=> L-1-Pyrroline-3-hydroxy-5-carboxylate + NADH + H+ (R03291, EC 1.5.1.2). Catalysed by pyrroline-5-carboxylate reductase: proC.
- L-1-Pyrroline-3-hydroxy-5-carboxylate => Hydroxyproline. Hydroxyproline + NADP+ <=> L-1-Pyrroline-3-hydroxy-5-carboxylate + NADPH + H+ (R03293, EC 1.5.1.2). Catalysed by pyrroline-5-carboxylate reductase: proC.
- L-erythro-4-Hydroxyglutamate => (4R)-4-Hydroxy-2-oxoglutarate. L-erythro-4-Hydroxyglutamate + 2-Oxoglutarate <=> (4R)-4-Hydroxy-2-oxoglutarate + L-Glutamate (R05052, EC 2.6.1.1). Catalysed by aspartate aminotransferase: aspC3 (HLASA_0756), aspC4 (HLASA_1229).

## Modules complete in this genome
- Proline biosynthesis, glutamate => proline (M00015)
